A KEGG organism pathway
Organism: Maioricimonas rarisocia (Prokaryotes > Bacteria > Planctomycetota > Maioricimonas) (part 1 of 2)
Derived from the reference map by orthology, which does not show that the pathway is active here.

Reaction sequence 1
Step 1: beta-D-Glucose 6-phosphate <=> D-Glucono-1,5-lactone 6-phosphate. beta-D-Glucose 6-phosphate + NADP+ <=> D-Glucono-1,5-lactone 6-phosphate + NADPH + H+ (R02736, EC 1.1.1.363, 1.1.1.49). Catalysed by glucose-6-phosphate 1-dehydrogenase: zwf (Mal4_45260). Alternatively: beta-D-Glucose 6-phosphate + NAD+ <=> D-Glucono-1,5-lactone 6-phosphate + NADH + H+ (R10907, EC 1.1.1.363). Catalysed by glucose-6-phosphate 1-dehydrogenase: zwf.
Step 2: D-Glucono-1,5-lactone 6-phosphate <=> 6-Phospho-D-gluconate. D-Glucono-1,5-lactone 6-phosphate + H2O <=> 6-Phospho-D-gluconate (R02035, EC 3.1.1.31). Catalysed by 6-phosphogluconolactonase: pgl_1 (Mal4_13550), pgl_2 (Mal4_20230), pgl_3 (Mal4_58700).
Step 3: 6-Phospho-D-gluconate <=> D-Ribulose 5-phosphate. 6-Phospho-D-gluconate + NADP+ <=> D-Ribulose 5-phosphate + CO2 + NADPH + H+ (R01528, EC 1.1.1.44). Catalysed by 6-phosphogluconate dehydrogenase: gndA (Mal4_26580). Alternatively: 6-Phospho-D-gluconate + NAD+ <=> D-Ribulose 5-phosphate + CO2 + NADH + H+ (R10221, EC 1.1.1.343). Catalysed by 6-phosphogluconate dehydrogenase: gndA.
Step 4: D-Ribulose 5-phosphate <=> D-Xylulose 5-phosphate (R01529, EC 5.1.3.1). Catalysed by ribulose-phosphate 3-epimerase: rpe (Mal4_10420).
Step 5: From the product of step 3: D-Ribulose 5-phosphate <=> D-Ribose 5-phosphate. D-Ribose 5-phosphate <=> D-Ribulose 5-phosphate (R01056, EC 5.3.1.6). Catalysed by ribose 5-phosphate isomerase B: ywlF (Mal4_30110).
Step 6: D-Ribose 5-phosphate + D-Xylulose 5-phosphate <=> Sedoheptulose 7-phosphate + D-Glyceraldehyde 3-phosphate. Sedoheptulose 7-phosphate + D-Glyceraldehyde 3-phosphate <=> D-Ribose 5-phosphate + D-Xylulose 5-phosphate (R01641, EC 2.2.1.1). Catalysed by transketolase: tktB (Mal4_57590), dxs_2 (Mal4_57600).
Step 7: Sedoheptulose 7-phosphate + D-Glyceraldehyde 3-phosphate <=> D-Erythrose 4-phosphate + D-Fructose 6-phosphate (R08575, EC 2.2.1.2). Catalysed by transaldolase: tal_1 (Mal4_01090).
Step 8: D-Erythrose 4-phosphate + D-Xylulose 5-phosphate <=> D-Fructose 6-phosphate + D-Glyceraldehyde 3-phosphate. D-Fructose 6-phosphate + D-Glyceraldehyde 3-phosphate <=> D-Erythrose 4-phosphate + D-Xylulose 5-phosphate (R01067, EC 2.2.1.1). Catalysed by transketolase: tktB, dxs_2.
Step 9: D-Fructose 6-phosphate <=> alpha-D-Glucose 6-phosphate. alpha-D-Glucose 6-phosphate <=> D-Fructose 6-phosphate (R13199, EC 5.3.1.9). Catalysed by glucose-6-phosphate isomerase: pgi (Mal4_41440).
Step 10: alpha-D-Glucose 6-phosphate <=> beta-D-Glucose 6-phosphate (R02739, EC 5.3.1.9). Catalysed by glucose-6-phosphate isomerase: pgi.

Reaction sequence 2
Step 1: Sulfate <=> Adenylyl sulfate. ATP + Sulfate <=> Diphosphate + Adenylyl sulfate (R00529, EC 2.7.7.4). Catalysed by sulfate adenylyltransferase: sat (Mal4_24580).
Step 2: Adenylyl sulfate <=> 3'-Phosphoadenylyl sulfate. ATP + Adenylyl sulfate <=> ADP + 3'-Phosphoadenylyl sulfate (R00509, EC 2.7.1.25). Catalysed by adenylylsulfate kinase: cysC (Mal4_24880).
Step 3: 3'-Phosphoadenylyl sulfate <=> Sulfite. Thioredoxin + 3'-Phosphoadenylyl sulfate <=> Thioredoxin disulfide + Sulfite + Adenosine 3',5'-bisphosphate (R02021, EC 1.8.4.8). Catalysed by phosphoadenosine phosphosulfate reductase: cysH (Mal4_51460).
Step 4: Sulfite <=> Hydrogen sulfide. Hydrogen sulfide + 6 Oxidized ferredoxin + 3 H2O <=> Sulfite + 6 Reduced ferredoxin + 6 H+ (R00859, EC 1.8.7.1). Catalysed by sulfite reductase (ferredoxin): sir_1 (Mal4_01700).

Reaction sequence 3
Step 1: Acetyl-CoA <=> Acetyl phosphate. Acetyl-CoA + Orthophosphate <=> CoA + Acetyl phosphate (R00230, EC 2.3.1.8). Catalysed by putative phosphotransacetylase: pduL (Mal4_37690).
Step 2: Acetyl phosphate <=> Acetate. ATP + Acetate <=> ADP + Acetyl phosphate (R00315, EC 2.7.2.1). Catalysed by acetate kinase: ackA_1 (Mal4_34310), ackA_2 (Mal4_37660).

Reaction sequence 4
Step 1: Phosphoenolpyruvate + CO2 <=> Oxaloacetate. Orthophosphate + Oxaloacetate <=> H2O + Phosphoenolpyruvate + CO2 (R00345, EC 4.1.1.31). Catalysed by phosphoenolpyruvate carboxylase: ppc (Mal4_52440).
Step 2: Oxaloacetate <=> (S)-Malate. (S)-Malate + NAD+ <=> Oxaloacetate + NADH + H+ (R00342, EC 1.1.1.37). Catalysed by malate dehydrogenase: mdh (Mal4_25770).

Reaction sequence 5 (genes listed for only part of it)
Step 1: Acetyl-CoA <=> Pyruvate. 2 Reduced ferredoxin + Acetyl-CoA + CO2 + 2 H+ <=> 2 Oxidized ferredoxin + Pyruvate + CoA (R01196, EC 1.2.7.1, 1.2.7.11). Catalysed by 2-oxoglutarate/2-oxoacid ferredoxin oxidoreductase subunit alpha: korA (Mal4_37040); 2-oxoglutarate/2-oxoacid ferredoxin oxidoreductase subunit beta: korB (Mal4_37050); pyruvate-ferredoxin/flavodoxin oxidoreductase: nifJ (Mal4_54100). Alternatively: Pyruvate + CoA + Oxidized flavodoxin <=> Acetyl-CoA + CO2 + Reduced flavodoxin (R10866, EC 1.2.8.1). Catalysed by pyruvate-ferredoxin/flavodoxin oxidoreductase: nifJ.
Step 2: Pyruvate <=> Phosphoenolpyruvate. ATP + Pyruvate + Orthophosphate <=> AMP + Phosphoenolpyruvate + Diphosphate (R00206, EC 2.7.9.1). Catalysed by pyruvate, orthophosphate dikinase: ppdK_1 (Mal4_37310).
Step 3: Phosphoenolpyruvate <=> Oxaloacetate. Reaction R00345 (ppc), as in step 1 of reaction sequence 4.
* Alternative to steps 2-3: Pyruvate <=> Oxaloacetate. ATP + Pyruvate + HCO3- <=> ADP + Orthophosphate + Oxaloacetate (R00344, EC 6.4.1.1). Catalysed by pyruvate carboxylase: cfiB (Mal4_02890); pyruvate carboxylase subunit B: cfiA (Mal4_14370).
Step 4: Oxaloacetate <=> (S)-Malate. Reaction R00342 (mdh), as in step 2 of reaction sequence 4.
Step 5: (S)-Malate <=> Fumarate. (S)-Malate <=> Fumarate + H2O (R01082, EC 4.2.1.2). Catalysed by fumarate hydratase, class II: fumC (Mal4_09530).
Step 6: Fumarate <=> Succinate. Quinone + Succinate <=> Hydroquinone + Fumarate (R02164, EC 1.3.5.1). Catalysed by succinate dehydrogenase flavoprotein subunit: frdA (Mal4_42560); succinate dehydrogenase iron-sulfur subunit: frdB (Mal4_42550); succinate dehydrogenase cytochrome b subunit: Mal4_42570.
Step 7: Succinate <=> Succinyl-CoA. ATP + Succinate + CoA <=> ADP + Orthophosphate + Succinyl-CoA (R00405, EC 6.2.1.5). Catalysed by succinyl-CoA synthetase alpha subunit: sucD_1 (Mal4_08660); succinyl-CoA synthetase beta subunit: sucC (Mal4_08670).
Step 8: Succinyl-CoA <=> 2-Oxoglutarate. 2 Reduced ferredoxin + Succinyl-CoA + CO2 + 2 H+ <=> 2 Oxidized ferredoxin + 2-Oxoglutarate + CoA (R01197, EC 1.2.7.11, 1.2.7.3). Catalysed by 2-oxoglutarate/2-oxoacid ferredoxin oxidoreductase subunit alpha: korA; 2-oxoglutarate/2-oxoacid ferredoxin oxidoreductase subunit beta: korB.
Step 9: 2-Oxoglutarate <=> Isocitrate. Reaction R00267. No gene is listed for this step.
Step 10: Isocitrate <=> cis-Aconitate. Isocitrate <=> cis-Aconitate + H2O (R01900, EC 4.2.1.3). Catalysed by aconitate hydratase: acn (Mal4_15300).
Step 11: cis-Aconitate <=> Citrate. Citrate <=> cis-Aconitate + H2O (R01325, EC 4.2.1.3). Catalysed by aconitate hydratase: acn.
Step 12: Citrate <=> (3S)-Citryl-CoA. Reaction R01322. No gene is listed for this step.
Step 13: (3S)-Citryl-CoA <=> Oxaloacetate + Acetyl-CoA. Reaction R00354. No gene is listed for this step.

Reaction sequence 6 (genes listed for only part of it)
Step 1: CO2 + D-Ribulose 1,5-bisphosphate <=> 3-Phospho-D-glycerate. Reaction R00024. No gene is listed for this step.
Step 2: 3-Phospho-D-glycerate <=> 3-Phospho-D-glyceroyl phosphate. ATP + 3-Phospho-D-glycerate <=> ADP + 3-Phospho-D-glyceroyl phosphate (R01512, EC 2.7.2.3). Catalysed by phosphoglycerate kinase: pgk (Mal4_43170).
Step 3: 3-Phospho-D-glyceroyl phosphate <=> D-Glyceraldehyde 3-phosphate. D-Glyceraldehyde 3-phosphate + Orthophosphate + NAD+ <=> 3-Phospho-D-glyceroyl phosphate + NADH + H+ (R01061, EC 1.2.1.12). Catalysed by glyceraldehyde 3-phosphate dehydrogenase (phosphorylating): gapA (Mal4_10410).
Step 4: D-Glyceraldehyde 3-phosphate <=> Glycerone phosphate (R01015, EC 5.3.1.1). Catalysed by triosephosphate isomerase (TIM): Mal4_33520.
Step 5: D-Glyceraldehyde 3-phosphate + Glycerone phosphate <=> D-Fructose 1,6-bisphosphate. D-Fructose 1,6-bisphosphate <=> Glycerone phosphate + D-Glyceraldehyde 3-phosphate (R01068, EC 4.1.2.13). Catalysed by fructose-bisphosphate aldolase, class II: fba (Mal4_06980); fructose-bisphosphate aldolase, class I: fbaB (Mal4_01940).
Step 6: D-Fructose 1,6-bisphosphate <=> D-Fructose 6-phosphate. D-Fructose 1,6-bisphosphate + H2O <=> D-Fructose 6-phosphate + Orthophosphate (R00762, EC 3.1.3.11). Catalysed by fructose-1,6-bisphosphatase I: fbp (Mal4_30740).
Step 7: D-Fructose 6-phosphate + D-Glyceraldehyde 3-phosphate <=> D-Erythrose 4-phosphate + D-Xylulose 5-phosphate. Reaction R01067 (tktB, dxs_2), as in step 8 of reaction sequence 1.
Step 8: D-Erythrose 4-phosphate + Glycerone phosphate <=> Sedoheptulose 1,7-bisphosphate. Sedoheptulose 1,7-bisphosphate <=> Glycerone phosphate + D-Erythrose 4-phosphate (R01829, EC 4.1.2.13). Catalysed by fructose-bisphosphate aldolase, class II: fba; fructose-bisphosphate aldolase, class I: fbaB.
Step 9: From the product of step 7: D-Erythrose 4-phosphate + D-Fructose 6-phosphate <=> Sedoheptulose 7-phosphate + D-Glyceraldehyde 3-phosphate. Reaction R08575 (tal_1), as in step 7 of reaction sequence 1.
Step 10: From the product of step 8: Sedoheptulose 1,7-bisphosphate <=> Sedoheptulose 7-phosphate. Reaction R01845. No gene is listed for this step.
Step 11: Sedoheptulose 7-phosphate + D-Glyceraldehyde 3-phosphate <=> D-Ribose 5-phosphate + D-Xylulose 5-phosphate. Reaction R01641 (tktB, dxs_2), as in step 6 of reaction sequence 1.
Step 12: D-Ribose 5-phosphate <=> D-Ribulose 5-phosphate. Reaction R01056 (ywlF), as in step 5 of reaction sequence 1.
Step 13: From the product of step 11: D-Xylulose 5-phosphate <=> D-Ribulose 5-phosphate. Reaction R01529 (rpe), as in step 4 of reaction sequence 1.
Step 14: D-Ribulose 5-phosphate <=> D-Ribulose 1,5-bisphosphate. Reaction R01523. No gene is listed for this step.

Reaction sequence 7 (genes listed for only part of it)
Step 1: Glycine <=> L-Serine. 5,10-Methylenetetrahydrofolate + Glycine + H2O <=> Tetrahydrofolate + L-Serine (R00945, EC 2.1.2.1). Catalysed by glycine hydroxymethyltransferase: glyA (Mal4_09180).
Step 2: L-Serine <=> Hydroxypyruvate. L-Serine + Glyoxylate <=> Hydroxypyruvate + Glycine (R00588, EC 2.6.1.45). Catalysed by alanine-glyoxylate transaminase / serine-glyoxylate transaminase / serine-pyruvate transaminase: pucG (Mal4_34400).
Step 3: Hydroxypyruvate <=> D-Glycerate. D-Glycerate + NAD+ <=> Hydroxypyruvate + NADH + H+ (R01388, EC 1.1.1.26). Catalysed by glyoxylate reductase: ghrB (Mal4_42880).
Step 4: D-Glycerate <=> 2-Phospho-D-glycerate. D-Glycerate + ATP <=> 2-Phospho-D-glycerate + ADP (R08572, EC 2.7.1.165). Catalysed by glycerate 2-kinase: ttuD (Mal4_17590).
Step 5: 2-Phospho-D-glycerate <=> Phosphoenolpyruvate. 2-Phospho-D-glycerate <=> Phosphoenolpyruvate + H2O (R00658, EC 4.2.1.11). Catalysed by enolase 1/2/3: eno (Mal4_26950).
Step 6: Phosphoenolpyruvate <=> Oxaloacetate. Reaction R00345 (ppc), as in step 1 of reaction sequence 4.
Step 7: Oxaloacetate <=> (S)-Malate. Reaction R00342 (mdh), as in step 2 of reaction sequence 4.
Step 8: (S)-Malate <=> L-Malyl-CoA. Reaction R01256. No gene is listed for this step.
Step 9: L-Malyl-CoA <=> Glyoxylate. Reaction R00473. No gene is listed for this step.
Step 10: Glyoxylate <=> Glycine. Reaction R00588 (pucG), as in step 2 of reaction sequence 7.

Reaction sequence 8 (genes listed for only part of it)
Step 1: D-Gluconic acid <=> 2-Dehydro-3-deoxy-D-gluconate. Reaction R01538. No gene is listed for this step.
Step 2: 2-Dehydro-3-deoxy-D-gluconate <=> 2-Dehydro-3-deoxy-6-phospho-D-gluconate. ATP + 2-Dehydro-3-deoxy-D-gluconate <=> ADP + 2-Dehydro-3-deoxy-6-phospho-D-gluconate (R01541, EC 2.7.1.45). Catalysed by 2-dehydro-3-deoxygluconokinase: kdgK_1 (Mal4_00750).
Step 3: 2-Dehydro-3-deoxy-6-phospho-D-gluconate <=> D-Glyceraldehyde 3-phosphate + Pyruvate (R05605, EC 4.1.2.14). Catalysed by 2-dehydro-3-deoxyphosphogluconate aldolase / (4S)-4-hydroxy-2-oxoglutarate aldolase: kdgA (Mal4_43780).
Step 4: D-Glyceraldehyde 3-phosphate <=> 3-Phospho-D-glyceroyl phosphate. Reaction R01061 (gapA), as in step 3 of reaction sequence 6.
Step 5: 3-Phospho-D-glyceroyl phosphate <=> 3-Phospho-D-glycerate. Reaction R01512 (pgk), as in step 2 of reaction sequence 6.

Further reactions
* Acetyl-CoA <=> Malonyl-CoA. ATP + Acetyl-CoA + HCO3- <=> ADP + Orthophosphate + Malonyl-CoA (R00742, EC 6.4.1.2). Catalysed by acetyl-CoA carboxylase, biotin carboxylase subunit: accC (Mal4_28790); acetyl-CoA carboxylase carboxyl transferase subunit alpha: accA (Mal4_13600); acetyl-CoA carboxylase carboxyl transferase subunit beta: accD (Mal4_10440); acetyl-CoA carboxylase biotin carboxyl carrier protein: accB (Mal4_28780), Mal4_30880.
* 3-Hydroxypropionyl-CoA <=> Propenoyl-CoA. 3-Hydroxypropionyl-CoA <=> Propenoyl-CoA + H2O (R03045, EC 4.2.1.17). Catalysed by 3-hydroxyacyl-CoA dehydrogenase / enoyl-CoA hydratase / 3-hydroxybutyryl-CoA epimerase: fadJ (Mal4_38570).
* Propenoyl-CoA <=> Propanoyl-CoA. Propanoyl-CoA + NADP+ <=> Propenoyl-CoA + NADPH + H+ (R00919, EC 1.3.1.-). Catalysed by acrylyl-CoA reductase (NADPH): acuI (Mal4_22080).
* Crotonoyl-CoA <=> (S)-3-Hydroxybutanoyl-CoA. (S)-3-Hydroxybutanoyl-CoA <=> Crotonoyl-CoA + H2O (R03026, EC 4.2.1.17). Catalysed by 3-hydroxyacyl-CoA dehydrogenase / enoyl-CoA hydratase / 3-hydroxybutyryl-CoA epimerase: fadJ.
* (S)-3-Hydroxybutanoyl-CoA <=> Acetoacetyl-CoA. (S)-3-Hydroxybutanoyl-CoA + NAD+ <=> Acetoacetyl-CoA + NADH + H+ (R01975, EC 1.1.1.35). Catalysed by 3-hydroxyacyl-CoA dehydrogenase / enoyl-CoA hydratase / 3-hydroxybutyryl-CoA epimerase: fadJ.
* Acetoacetyl-CoA <=> Acetyl-CoA. 2 Acetyl-CoA <=> CoA + Acetoacetyl-CoA (R00238, EC 2.3.1.16). Catalysed by acetyl-CoA acyltransferase: fadA (Mal4_38580).
* Oxaloacetate + Acetyl-CoA <=> Citrate. Citrate + CoA <=> Acetyl-CoA + H2O + Oxaloacetate (R00351, EC 2.3.3.1, 2.3.3.5). Catalysed by citrate synthase: pcsA (Mal4_25960); 2-methylcitrate synthase: citZ (Mal4_45150).
* 2-Oxoglutarate <=> L-Glutamate. L-Glutamate + NADP+ + H2O <=> 2-Oxoglutarate + Ammonia + NADPH + H+ (R00248, EC 1.4.1.13, 1.4.1.3). Catalysed by glutamate dehydrogenase (NAD(P)+): gdhA (Mal4_08610); glutamate synthase (NADPH) large chain: gltB_1 (Mal4_48780); glutamate synthase (NADPH) small chain: gltB_2 (Mal4_48790).
* (S)-2-Hydroxyglutarate <=> 2-Oxoglutarate. (S)-2-Hydroxyglutarate + Quinone <=> 2-Oxoglutarate + Hydroquinone (R12217, EC 1.1.5.13). Catalysed by (S)-2-hydroxyglutarate dehydrogenase: lhgO (Mal4_27110).
* L-2-Aminoadipate 6-semialdehyde <=> L-2-Aminoadipate (R13037). Catalysed by L-aminoadipate-semialdehyde dehydrogenase: gabD_2 (Mal4_38620).
* trans-Cinnamate <=> cis-3-(3-Carboxyethenyl)-3,5-cyclohexadiene-1,2-diol. trans-Cinnamate + Oxygen + NADH + H+ <=> cis-3-(3-Carboxyethenyl)-3,5-cyclohexadiene-1,2-diol + NAD+ (R06783, EC 1.14.12.19). Catalysed by 3-phenylpropionate/trans-cinnamate dioxygenase ferredoxin component: carAc (Mal4_57860).
* Phenylacetic acid <=> Phenylacetyl-CoA. ATP + Phenylacetic acid + CoA <=> AMP + Diphosphate + Phenylacetyl-CoA (R02539, EC 6.2.1.30). Catalysed by phenylacetate-CoA ligase: Mal4_22550.
* 5-Carboxy-2-pentenoyl-CoA <=> (3S)-3-Hydroxyadipyl-CoA. 5-Carboxy-2-pentenoyl-CoA + H2O <=> (3S)-3-Hydroxyadipyl-CoA (R06942, EC 4.2.1.17). Catalysed by 3-hydroxyacyl-CoA dehydrogenase / enoyl-CoA hydratase / 3-hydroxybutyryl-CoA epimerase: fadJ.
* (3S)-3-Hydroxyadipyl-CoA <=> 3-Oxoadipyl-CoA. (3S)-3-Hydroxyadipyl-CoA + NAD+ <=> 3-Oxoadipyl-CoA + NADH + H+ (R06941, EC 1.1.1.35). Catalysed by 3-hydroxyacyl-CoA dehydrogenase / enoyl-CoA hydratase / 3-hydroxybutyryl-CoA epimerase: fadJ.
* 3-Oxoadipyl-CoA <=> Succinyl-CoA. Succinyl-CoA + Acetyl-CoA <=> CoA + 3-Oxoadipyl-CoA (R00829, EC 2.3.1.16). Catalysed by acetyl-CoA acyltransferase: fadA.
* CO2 <=> Formylmethanofuran. Formylmethanofuran + 2 Oxidized ferredoxin + H2O <=> Methanofuran + 2 Reduced ferredoxin + CO2 + 2 H+ (R03015, EC 1.2.7.12). Catalysed by formylmethanofuran dehydrogenase subunit A: fhcA (Mal4_34320); formylmethanofuran dehydrogenase subunit B: fdhF_2 (Mal4_35820), nasA (Mal4_58140); formylmethanofuran dehydrogenase subunit C: fhcC (Mal4_34120); formylmethanofuran dehydrogenase subunit D: Mal4_07870.
* Formylmethanofuran <=> 5-Formyl-5,6,7,8-tetrahydromethanopterin. Formylmethanofuran + 5,6,7,8-Tetrahydromethanopterin <=> Methanofuran + 5-Formyl-5,6,7,8-tetrahydromethanopterin (R03390, EC 2.3.1.101). Catalysed by formylmethanofuran--tetrahydromethanopterin N-formyltransferase: fhcD_1 (Mal4_35610), fhcD_2 (Mal4_53660).
* 5-Formyl-5,6,7,8-tetrahydromethanopterin <=> 5,10-Methenyltetrahydromethanopterin. 5,10-Methenyltetrahydromethanopterin + H2O <=> 5-Formyl-5,6,7,8-tetrahydromethanopterin + H+ (R03464, EC 3.5.4.27). Catalysed by methenyltetrahydromethanopterin cyclohydrolase: mch (Mal4_29800).
* Acetate <=> Acetyl-CoA. ATP + Acetate + CoA <=> AMP + Diphosphate + Acetyl-CoA (R00235, EC 6.2.1.1). Catalysed by acetyl-CoA synthetase: acsA (Mal4_15720).
* 10-Formyltetrahydrofolate <=> 5,10-Methenyltetrahydrofolate. 5,10-Methenyltetrahydrofolate + H2O <=> 10-Formyltetrahydrofolate + H+ (R01655, EC 3.5.4.9). Catalysed by methylenetetrahydrofolate dehydrogenase (NADP+) / methenyltetrahydrofolate cyclohydrolase: folD (Mal4_35870).
* 5,10-Methenyltetrahydrofolate <=> 5,10-Methylenetetrahydrofolate. 5,10-Methylenetetrahydrofolate + NADP+ <=> 5,10-Methenyltetrahydrofolate + NADPH (R01220, EC 1.5.1.5). Catalysed by methylenetetrahydrofolate/methylenetetrahydromethanopterin dehydrogenase (NADP+): mtdA (Mal4_08500); methylenetetrahydrofolate dehydrogenase (NADP+) / methenyltetrahydrofolate cyclohydrolase: folD.
* 5,10-Methylenetetrahydrofolate <=> 5-Methyltetrahydrofolate. 5-Methyltetrahydrofolate + NAD+ <=> 5,10-Methylenetetrahydrofolate + NADH + H+ (R07168, EC 1.5.1.54). Catalysed by methylenetetrahydrofolate reductase (NADH): metF (Mal4_51140).
* (2R)-O-Phospho-3-sulfolactate <=> (2R)-3-Sulfolactate. (2R)-O-Phospho-3-sulfolactate + H2O <=> (2R)-3-Sulfolactate + Orthophosphate (R05789, EC 3.1.3.71). Catalysed by 2-phosphosulfolactate phosphatase: comB (Mal4_13840).
* (2R)-3-Sulfolactate <=> 3-Sulfopyruvate. (2R)-3-Sulfolactate + NAD+ <=> 3-Sulfopyruvate + NADH + H+ (R07136, EC 1.1.1.37). Catalysed by malate dehydrogenase: mdh.
* D-Galactonate <=> 2-Dehydro-3-deoxy-D-galactonate. D-Galactonate <=> 2-Dehydro-3-deoxy-D-galactonate + H2O (R03033, EC 4.2.1.6). Catalysed by galactonate dehydratase: dgoD_1 (Mal4_04030), dgoD_2 (Mal4_28540).
* D-Glyceraldehyde <=> D-Glycerate. D-Glyceraldehyde + H2O + Oxidized ferredoxin <=> D-Glycerate + H+ + Reduced ferredoxin (R08571, EC 1.2.7.5). Catalysed by aldehyde:ferredoxin oxidoreductase: ydhV (Mal4_07880).
* L-Aspartate <=> 4-Phospho-L-aspartate. ATP + L-Aspartate <=> ADP + 4-Phospho-L-aspartate (R00480, EC 2.7.2.4). Catalysed by aspartate kinase: lysC (Mal4_21740).
* 4-Phospho-L-aspartate <=> L-Aspartate 4-semialdehyde. L-Aspartate 4-semialdehyde + Orthophosphate + NADP+ <=> 4-Phospho-L-aspartate + NADPH + H+ (R02291, EC 1.2.1.11). Catalysed by aspartate-semialdehyde dehydrogenase: asd2 (Mal4_31010).
* L-Xylulose 5-phosphate <=> L-Ribulose 5-phosphate. L-Ribulose 5-phosphate <=> L-Xylulose 5-phosphate (R03244, EC 5.1.3.22). Catalysed by L-ribulose-5-phosphate 3-epimerase: iolE_3 (Mal4_17880), Mal4_30450, Mal4_39580, ulaE (Mal4_40810), Mal4_41370, Mal4_43660, iolE_5 (Mal4_47460).
* D-Galacturonate <=> D-Tagaturonate (R01983, EC 5.3.1.12). Catalysed by glucuronate isomerase: uxaC (Mal4_35660).
* D-Fructose 6-phosphate <=> D-Fructose 1,6-bisphosphate. ATP + D-Fructose 6-phosphate <=> ADP + D-Fructose 1,6-bisphosphate (R00756, EC 2.7.1.11). Catalysed by ATP-dependent phosphofructokinase / diphosphate-dependent phosphofructokinase: pfkA_1 (Mal4_26620), pfkA1 (Mal4_28800), pfkA_2 (Mal4_38630).
* Oxaloacetate <=> Phosphoenolpyruvate. ATP + Oxaloacetate <=> ADP + Phosphoenolpyruvate + CO2 (R00341, EC 4.1.1.49). Catalysed by phosphoenolpyruvate carboxykinase (ATP): pckA (Mal4_29720).
* Nitrite <=> Ammonia. Ammonia + 2 H2O + 6 Oxidized ferredoxin <=> Nitrite + 6 Reduced ferredoxin + 6 H+ (R00790, EC 1.7.7.1). Catalysed by ferredoxin-nitrite reductase: sir_2 (Mal4_12930).
* Nitrite <=> Ammonia. Ammonia + 2 H2O + 6 Ferricytochrome c <=> Nitrite + 6 Ferrocytochrome c + 6 H+ (R05712, EC 1.7.2.2). Catalysed by nitrite reductase (cytochrome c-552): nrfA (Mal4_26670); cytochrome c nitrite reductase small subunit: nrfH (Mal4_26660).
* Thiosulfate <=> Tetrathionate. 2 Thiosulfate + 2 Ferricytochrome c <=> Tetrathionate + 2 Ferrocytochrome c (R00029, EC 1.8.2.2). Catalysed by thiosulfate dehydrogenase: Mal4_16380.
* (Z)-But-2-ene-1,2,3-tricarboxylate <=> (2S,3R)-3-Hydroxybutane-1,2,3-tricarboxylate. (2S,3R)-3-Hydroxybutane-1,2,3-tricarboxylate <=> (Z)-But-2-ene-1,2,3-tricarboxylate + H2O (R04425, EC 4.2.1.99). Catalysed by aconitate hydratase A / 2-methylisocitrate dehydratase: acn.
* D-Galacturonate <=> L-Galactonate. L-Galactonate + NADP+ <=> D-Galacturonate + NADPH + H+ (R07676, EC 1.1.1.-). Catalysed by D-galacturonate reductase: ydgJ_3 (Mal4_36600).
* Acetaldehyde <=> Acetate. Acetaldehyde + NAD+ + H2O <=> Acetate + NADH + H+ (R00710, EC 1.2.1.3). Catalysed by aldehyde dehydrogenase (NAD+): feaB (Mal4_19910), puuC (Mal4_25180), alkH (Mal4_42780).
* Glycolate <=> Glyoxylate. Glycolate + Oxygen <=> Glyoxylate + Hydrogen peroxide (R00475, EC 1.1.3.15). Catalysed by glycolate dehydrogenase FAD-linked subunit: Mal4_22650; glycolate dehydrogenase FAD-binding subunit: Mal4_24190; glycolate dehydrogenase iron-sulfur subunit: lutA_1 (Mal4_24180).
* Glycolate <=> Glyoxylate. Glycolate + Acceptor <=> Glyoxylate + Reduced acceptor (R00476, EC 1.1.99.14). Catalysed by glycolate dehydrogenase FAD-linked subunit: Mal4_22650; glycolate dehydrogenase FAD-binding subunit: Mal4_24190; glycolate dehydrogenase iron-sulfur subunit: lutA_1.
* Glycolate <=> Glyoxylate. Glycolate + NAD+ <=> Glyoxylate + NADH + H+ (R00717, EC 1.1.1.26). Catalysed by glyoxylate reductase: ghrB.
* Pyruvate <=> Phosphoenolpyruvate. ATP + Pyruvate <=> ADP + Phosphoenolpyruvate (R00200, EC 2.7.1.40). Catalysed by pyruvate kinase: pyk (Mal4_16440).
* Phosphonoacetaldehyde <=> Acetaldehyde. Phosphonoacetaldehyde + H2O <=> Acetaldehyde + Orthophosphate (R00747, EC 3.11.1.1). Catalysed by phosphonoacetaldehyde hydrolase: phnX (Mal4_12570).
* Pyruvate <=> Acetyl-CoA. Pyruvate + CoA + NAD+ <=> Acetyl-CoA + CO2 + NADH + H+ (R00209, EC 1.2.1.104). Catalysed by pyruvate dehydrogenase E1 component: aceE (Mal4_36650); dihydrolipoyl dehydrogenase: lpd3 (Mal4_26920), lpdA (Mal4_41210); pyruvate dehydrogenase E2 component (dihydrolipoyllysine-residue acetyltransferase): aceF (Mal4_31770).

This pathway is Microbial metabolism in diverse environments - Maioricimonas rarisocia.
KEGG pathway mri01120
Class: Pathway map
